One subsystem of Shewanella_baltica_S15_bc12_testmultiplegenomes (TheMEMOLab/SalmonMicrobialGenomeAtlas_SMGA), a genome-scale metabolic model of Shewanella baltica: 6 reactions and 5 genes.
The model file names no subsystems; reactions are grouped by the subsystem or pathway that their identifiers have in BiGG, VMH, KEGG or MetaCyc, so a group may be only a fragment of its pathway.

- UTP + D-Glucose 1-phosphate -> Diphosphate + UDPglucose in the cytosol. UTP alpha D glucose 1 phosphate uridylyltransferase (EC 2.7.7.9), encoded by Shewanella_baltica_S15_bc12__testmultiplegenomes.RAST.CDS.1507.
- H2O + 2 NAD+ + UDPglucose <-> 3 H+ + 2 NADH + UDP-D-glucuronate in the cytosol. UDP glucose NAD plus 6 oxidoreductase (EC 1.1.1.22), encoded by Shewanella_baltica_S15_bc12__testmultiplegenomes.RAST.CDS.4666.
- ATP + D-Ribulose -> H+ + ADP + D-Ribulose 5-phosphate in the cytosol. ATP D ribulose 5 phosphotransferase (EC 2.7.1.16, 2.7.1.47), encoded by Shewanella_baltica_S15_bc12__testmultiplegenomes.RAST.CDS.2271.
- L-Arabinose <-> L-Ribulose in the cytosol. L Arabinose aldose ketose isomerase (EC 5.3.1.4), encoded by Shewanella_baltica_S15_bc12__testmultiplegenomes.RAST.CDS.2269.
- ATP + L-Ribulose -> H+ + ADP + L-Ribulose 5-phosphate in the cytosol. ATP L ribulose 5 phosphotransferase (EC 2.7.1.16), encoded by Shewanella_baltica_S15_bc12__testmultiplegenomes.RAST.CDS.2271.
- L-Ribulose 5-phosphate <-> D-Xylulose 5-phosphate in the cytosol. L ribulose 5 phosphate 4 epimerase (EC 5.1.3.4), encoded by Shewanella_baltica_S15_bc12__testmultiplegenomes.RAST.CDS.2270.

Genes: Shewanella_baltica_S15_bc12__testmultiplegenomes.RAST.CDS.4666, Shewanella_baltica_S15_bc12__testmultiplegenomes.RAST.CDS.1507, Shewanella_baltica_S15_bc12__testmultiplegenomes.RAST.CDS.2271, Shewanella_baltica_S15_bc12__testmultiplegenomes.RAST.CDS.2269, Shewanella_baltica_S15_bc12__testmultiplegenomes.RAST.CDS.2270

Subsystem: Pentose and glucuronate interconversions